A KEGG organism pathway
Organism: Moraxella sp. K23 (Prokaryotes > Bacteria > other Gammaproteobacteria > Moraxella)
Genes are placed on KEGG's reference pathway by orthology. The organism may not use every step.
Only part of this genome's gene assignments is listed here.

[Reaction sequence 1]
1) Pimeloyl-[acyl-carrier protein] => 8-Amino-7-oxononanoate. Pimeloyl-[acyl-carrier protein] + L-Alanine <=> 8-Amino-7-oxononanoate + Acyl-carrier protein + CO2 (R10124, EC 2.3.1.47). Catalysed by 8-amino-7-oxononanoate synthase: bioF (MOXK23_18020).
2) New starting compound: Pimeloyl-CoA => 8-Amino-7-oxononanoate. Pimeloyl-CoA + L-Alanine <=> 8-Amino-7-oxononanoate + CoA + CO2 (R03210, EC 2.3.1.47). Catalysed by 8-amino-7-oxononanoate synthase: bioF.
3) 8-Amino-7-oxononanoate => 7,8-Diaminononanoate. S-Adenosyl-L-methionine + 8-Amino-7-oxononanoate <=> S-Adenosyl-4-methylthio-2-oxobutanoate + 7,8-Diaminononanoate (R03231, EC 2.6.1.62). Catalysed by adenosylmethionine---8-amino-7-oxononanoate aminotransferase: MOXK23_12210.
4) 7,8-Diaminononanoate => Dethiobiotin. ATP + 7,8-Diaminononanoate + CO2 <=> ADP + Orthophosphate + Dethiobiotin (R03182, EC 6.3.3.3). Catalysed by dethiobiotin synthetase: bioD (MOXK23_15700).
5) Dethiobiotin => Biotin. Dethiobiotin + Sulfur donor + 2 S-Adenosyl-L-methionine + 2 e- + 2 H+ <=> Biotin + 2 L-Methionine + 2 5'-Deoxyadenosine (R01078, EC 2.8.1.6). Catalysed by biotin synthase: bioB (MOXK23_18010).

[Further reactions]
- Malonyl-[acp] methyl ester => 3-Ketoglutaryl-[acp] methyl ester. Malonyl-[acp] methyl ester + Malonyl-[acyl-carrier protein] <=> 3-Ketoglutaryl-[acp] methyl ester + CO2 + Acyl-carrier protein (R10115, EC 2.3.1.179, 2.3.1.41). Catalysed by 3-oxoacyl-[acyl-carrier-protein] synthase I: fabB (MOXK23_05030); 3-oxoacyl-[acyl-carrier-protein] synthase II: fabF (MOXK23_20630).
- 3-Hydroxyglutaryl-[acp] methyl ester => Enoylglutaryl-[acp] methyl ester. 3-Hydroxyglutaryl-[acp] methyl ester <=> Enoylglutaryl-[acp] methyl ester + H2O (R10117, EC 4.2.1.59). Catalysed by 3-hydroxyacyl-[acyl-carrier-protein] dehydratase: fabZ (MOXK23_10960).
- Glutaryl-[acp] methyl ester => 3-Ketopimeloyl-[acp] methyl ester. Glutaryl-[acp] methyl ester + Malonyl-[acyl-carrier protein] <=> 3-Ketopimeloyl-[acp] methyl ester + CO2 + Acyl-carrier protein (R10119, EC 2.3.1.179, 2.3.1.41). Catalysed by 3-oxoacyl-[acyl-carrier-protein] synthase I: fabB; 3-oxoacyl-[acyl-carrier-protein] synthase II: fabF.
- 3-Hydroxypimeloyl-[acp] methyl ester => Enoylpimeloyl-[acp] methyl ester. 3-Hydroxypimeloyl-[acp] methyl ester <=> Enoylpimeloyl-[acp] methyl ester + H2O (R10121, EC 4.2.1.59). Catalysed by 3-hydroxyacyl-[acyl-carrier-protein] dehydratase: fabZ.
- 8-Amino-7-(carboxyamino)nonanoate => Dethiobiotin. 8-Amino-7-(carboxyamino)nonanoate + ATP <=> Dethiobiotin + ADP + Orthophosphate (R12934, EC 6.3.3.3). Catalysed by dethiobiotin synthetase: bioD.
- Biotin => Biotinyl-5'-AMP. ATP + Biotin <=> Diphosphate + Biotinyl-5'-AMP (R01074, EC 6.3.4.15). Catalysed by BirA family transcriptional regulator, biotin operon repressor / biotin---[acetyl-CoA-carboxylase] ligase: MOXK23_03950.
- Biotinyl-5'-AMP => Holo-[carboxylase]. Biotinyl-5'-AMP + Apo-[carboxylase] <=> AMP + Holo-[carboxylase] (R05145, EC 6.3.4.15). Catalysed by BirA family transcriptional regulator, biotin operon repressor / biotin---[acetyl-CoA-carboxylase] ligase: MOXK23_03950.

Name of this pathway: Biotin metabolism - Moraxella sp. K23
KEGG pathway morx00780
Class: Metabolism > Metabolism of cofactors and vitamins

[Modules complete in this genome]
- Biotin biosynthesis, pimeloyl-ACP/CoA => biotin (M00123)
